One subsystem of Path2Models BMID000000141504, a genome-scale metabolic model of Francisella tularensis subsp. holarctica (strain OSU18): 8 reactions and 10 genes.
The model assigns no subsystems; reactions are grouped by the KEGG pathway of their KEGG reaction, so a group may be only a fragment of its pathway. Arrows are two-way because the pipeline did not curate directions.

1. (S)-3-Hydroxybutanoyl-CoA:NAD+ oxidoreductase, EC 1.1.1.157, 1.1.1.211, 1.1.1.35
   H(+) + NADH(2-) + acetoacetyl-CoA(4-) <=> (S)-3-hydroxybutanoyl-CoA(4-) + NAD(+)  (intracellular)
   Genes: FTH_0584

2. (S)-3-Hydroxybutanoyl-CoA:NADP+ oxidoreductase, EC 1.1.1.157, 1.1.1.35
   H(+) + acetoacetyl-CoA(4-) + NADPH <=> (S)-3-hydroxybutanoyl-CoA(4-) + NADP(+)  (intracellular)
   Genes: FTH_0584

3. Butanoyl-CoA:(acceptor) 2,3-oxidoreductase, EC 1.3.1.44, 1.3.8.1, 1.3.99.2
   H(+) + NADH(2-) + crotonoyl-CoA(4-) <=> butanoyl-CoA + NAD(+)  (intracellular)
   Genes: FTH_0585

4. Butanoyl-CoA:oxygen 2-oxidoreductase, EC 1.3.3.6, 1.3.8.1, 1.3.8.7, 1.3.99.-, 1.3.99.2, 1.3.99.3
   H(+) + crotonoyl-CoA(4-) + FADH2 <=> H(+) + butanoyl-CoA + FAD  (intracellular)
   Genes: FTH_0585

5. Succinate:ubiquinone oxidoreductase, EC 1.3.5.1
   succinate(2-) + Ubiquinone <=> Ubiquinol + fumarate(2-)  (intracellular)
   Genes: FTH_1721 or FTH_1722 or FTH_1723 or FTH_1724

6. pyruvate:pyruvate acetaldehydetransferase (decarboxylating), EC 2.2.1.6, 4.1.3.18
   H(+) + 2 pyruvate <=> CO(2) + 2-acetyllactate  (intracellular)
   Genes: FTH_0895

7. pyruvate:ferredoxin 2-oxidoreductase (CoA-acetylating), EC 1.2.7.-, 1.2.7.1
   H(+) + CO(2) + reduced ferredoxin + acetyl-CoA(4-) <=> CoA + oxidized ferredoxin + pyruvate  (intracellular)
   Genes: FTH_0310 or FTH_0311 or FTH_0312

8. Acetyl-CoA:formate C-acetyltransferase, EC 1.97.1.4, 2.3.1.54
   CoA + pyruvate <=> acetyl-CoA(4-) + formate  (intracellular)
   Genes: FTH_0310 or FTH_0311 or FTH_0312

Subsystem: Butanoate metabolism